# Amino Sugar and Nucleotide Sugar Metabolism II (SMP0438099)

Organism: Fusobacterium ulcerans ATCC 49185
Category: Metabolite Pathway / Metabolic
Propagated by homology from SMP0000906

## Description
The synthesis of amino sugars and nucleotide sugars starts with the phosphorylation of N-Acetylmuramic acid (MurNac) through its transport from the periplasmic space to the cytoplasm. Once in the cytoplasm, MurNac and water undergo a reversible reaction through a N-acetylmuramic acid 6-phosphate etherase, producing a D-lactic acid and N-Acetyl-D-Glucosamine 6-phosphate. This latter compound can also be introduced into the cytoplasm through a phosphorylating PTS permase in the inner membrane that allows for the transport of N-Acetyl-D-glucosamine from the periplasmic space. N-Acetyl-D-Glucosamine 6-phosphate can also be obtained from chitin dependent reactions. Chitin is hydrated through a bifunctional chitinase to produce chitobiose. This in turn gets hydrated by a beta-hexosaminidase to produce N-acetyl-D-glucosamine. The latter undergoes an atp dependent phosphorylation leading to the production of N-Acetyl-D-Glucosamine 6-phosphate. N-Acetyl-D-Glucosamine 6-phosphate is then be deacetylated in order to produce Glucosamine 6-phosphate through a N-acetylglucosamine-6-phosphate deacetylase. This compound can either be isomerized or deaminated into Beta-D-fructofuranose 6-phosphate through a glucosamine-fructose-6-phosphate aminotransferase and a glucosamine-6-phosphate deaminase respectively. Glucosamine 6-phosphate undergoes a reversible reaction to glucosamine 1 phosphate through a phosphoglucosamine mutase. This compound is then acetylated through a bifunctional protein glmU to produce a N-Acetyl glucosamine 1-phosphate. N-Acetyl glucosamine 1-phosphate enters the nucleotide sugar synthesis by reacting with UTP and hydrogen ion through a bifunctional protein glmU releasing pyrophosphate and a Uridine diphosphate-N-acetylglucosamine.This compound can either be isomerized into a UDP-N-acetyl-D-mannosamine or undergo a reaction with phosphoenolpyruvic acid through UDP-N-acetylglucosamine 1-carboxyvinyltransferase releasing a phosphate and a UDP-N-Acetyl-alpha-D-glucosamine-enolpyruvate. UDP-N-acetyl-D-mannosamine undergoes a NAD dependent dehydrogenation through a UDP-N-acetyl-D-mannosamine dehydrogenase, releasing NADH, a hydrogen ion and a UDP-N-Acetyl-alpha-D-mannosaminuronate, This compound is then used in the production of enterobacterial common antigens. UDP-N-Acetyl-alpha-D-glucosamine-enolpyruvate is reduced through a NADPH dependent UDP-N-acetylenolpyruvoylglucosamine reductase, releasing a NADP and a UDP-N-acetyl-alpha-D-muramate. This compound is involved in the D-glutamine and D-glutamate metabolism.